# Glycine, serine and threonine metabolism - Helicobacter pylori 51
KEGG pathway hpd00260
Organism: Helicobacter pylori 51 (Prokaryotes > Bacteria > Campylobacterota > Helicobacter)
The steps and any description are KEGG's general ones. This genome's genes are matched to them by orthology.
Class: Metabolism > Amino acid metabolism

Serine is derived from 3-phospho-D-glycerate, an intermediate of glycolysis, and glycine is derived from serine. Threonine is an essential amino acid, which animals cannot synthesize. In bacteria and plants, threonine is derived from aspartate.

[Threonine biosynthesis, aspartate => homoserine => threonine (module M00018, complete in this genome)]
Step 1: L-Aspartate => 4-Phospho-L-aspartate. ATP + L-Aspartate <=> ADP + 4-Phospho-L-aspartate (R00480, EC 2.7.2.4). Catalysed by aspartate kinase: lysC (KHP_1125).
Step 2: 4-Phospho-L-aspartate => L-Aspartate 4-semialdehyde. L-Aspartate 4-semialdehyde + Orthophosphate + NADP+ <=> 4-Phospho-L-aspartate + NADPH + H+ (R02291, EC 1.2.1.11). Catalysed by aspartate-semialdehyde dehydrogenase: asd (KHP_1085).
Step 3: L-Aspartate 4-semialdehyde <=> L-Homoserine. L-Homoserine + NAD+ <=> L-Aspartate 4-semialdehyde + NADH + H+ (R01773, EC 1.1.1.3). Catalysed by homoserine dehydrogenase: hom (KHP_0506). Alternatively: L-Homoserine + NADP+ <=> L-Aspartate 4-semialdehyde + NADPH + H+ (R01775, EC 1.1.1.3). Catalysed by homoserine dehydrogenase: hom.
Step 4: L-Homoserine => O-Phospho-L-homoserine. ATP + L-Homoserine <=> ADP + O-Phospho-L-homoserine (R01771, EC 2.7.1.39). Catalysed by homoserine kinase: thrB (KHP_0385).
Step 5: O-Phospho-L-homoserine => L-Threonine. O-Phospho-L-homoserine + H2O <=> L-Threonine + Orthophosphate (R01466, EC 4.2.3.1). Catalysed by threonine synthase: thrC (KHP_0101).

[Serine biosynthesis, glycerate-3P => serine (module M00020, partly present)]
Step 1: 3-Phospho-D-glycerate <=> 3-Phosphonooxypyruvate. 3-Phospho-D-glycerate + NAD+ <=> 3-Phosphonooxypyruvate + NADH + H+ (R01513, EC 1.1.1.95). Catalysed by D-3-phosphoglycerate dehydrogenase / 2-oxoglutarate reductase: serA (KHP_0959).
Step 2: 3-Phosphonooxypyruvate <=> O-Phospho-L-serine. Reaction R04173. No gene is listed for this step.
Step 3: O-Phospho-L-serine => L-Serine. O-Phospho-L-serine + H2O <=> L-Serine + Orthophosphate (R00582, EC 3.1.3.3). Catalysed by phosphoserine phosphatase: serB (KHP_0669).

[Further reactions]
  Glycine <=> L-Serine. 5,10-Methylenetetrahydrofolate + Glycine + H2O <=> Tetrahydrofolate + L-Serine (R00945, EC 2.1.2.1). Catalysed by glycine hydroxymethyltransferase: glyA (KHP_0182).
  L-Serine => Pyruvate. L-Serine <=> Pyruvate + Ammonia (R00220, EC 4.3.1.17). Catalysed by L-serine dehydratase: sdaA (KHP_0131).
  L-Allothreonine => L-2-Amino-3-oxobutanoic acid. L-Allothreonine + NADP+ <=> L-2-Amino-3-oxobutanoic acid + NADPH + H+ (R10851, EC 1.1.1.381). Catalysed by 3-hydroxy acid dehydrogenase / malonic semialdehyde reductase: KHP_0997.
  L-Serine => Phosphatidylserine. CDP-diacylglycerol + L-Serine <=> CMP + Phosphatidylserine (R01800, EC 2.7.8.8). Catalysed by CDP-diacylglycerol---serine O-phosphatidyltransferase: pssA (KHP_0364).
  L-Serine => L-Tryptophan. L-Serine + Indoleglycerol phosphate <=> L-Tryptophan + D-Glyceraldehyde 3-phosphate + H2O (R02722, EC 4.2.1.20). Catalysed by tryptophan synthase alpha chain: trpA (KHP_1173); tryptophan synthase beta chain: trpB (KHP_1174).
  2-Phospho-D-glycerate <=> 3-Phospho-D-glycerate (R01518, EC 5.4.2.12). Catalysed by 2,3-bisphosphoglycerate-independent phosphoglycerate mutase: pgm (KHP_0907).

[Compounds on the reference map, across all species]
CO2; Ammonia; Pyruvate; Glycine; Glyoxylate; L-Aspartate; L-Serine; L-Tryptophan; L-Cysteine; Tetrahydrofolate; 2-Oxobutanoate; Choline; 5,10-Methylenetetrahydrofolate; Hydroxypyruvate; L-Threonine; 3-Phospho-D-glycerate; Sarcosine; D-Glycerate; L-Homoserine; Creatine; 5-Aminolevulinate; L-Aspartate 4-semialdehyde; Methylglyoxal; Betaine aldehyde; Guanidinoacetate; 2-Phospho-D-glycerate; Betaine; D-Serine; 1,3-Diaminopropane; O-Phospho-L-serine; N,N-Dimethylglycine; O-Phospho-L-homoserine; [Protein]-S8-aminomethyldihydrolipoyllysine; Aminoacetone; Lipoylprotein; L-Cystathionine; Phosphatidylserine; Dihydrolipoylprotein; 4-Phospho-L-aspartate; (R)-1-Aminopropan-2-ol; 3-Phosphonooxypyruvate; L-2,4-Diaminobutanoate; L-2-Amino-3-oxobutanoic acid; L-Allothreonine; Ectoine; N(gamma)-Acetyldiaminobutyrate; 5-Hydroxyectoine; N(alpha)-Acetyl-L-2,4-diaminobutyrate

[Modules complete in this genome]
  Threonine biosynthesis, aspartate => homoserine => threonine (M00018)

[Related pathways]
  Glycolysis / Gluconeogenesis; Citrate cycle (TCA cycle); Purine metabolism; Alanine, aspartate and glutamate metabolism; Cysteine and methionine metabolism; Valine, leucine and isoleucine biosynthesis; Lysine biosynthesis; Arginine and proline metabolism; Cyanoamino acid metabolism; D-Amino acid metabolism; Glycerophospholipid metabolism; Pyruvate metabolism; Glyoxylate and dicarboxylate metabolism; Propanoate metabolism; Methane metabolism; Porphyrin metabolism; Sulfur metabolism
